Fructose and mannose metabolism in Lactobacillus gallinarum
Subsystem of Lactobacillus gallinarum strain An115 (Tjmoutinho/Lactobacillus), a genome-scale metabolic model of Lactobacillus gallinarum. It holds 7 reactions and 7 genes.
The model file names no subsystems; reactions are grouped by the subsystem or pathway that their identifiers have in BiGG, VMH, KEGG or MetaCyc, so a group may be only a fragment of its pathway.

reaction | equation | compartment | EC | gene rule | PMID
rxn02262_c: ATP:6-deoxy-L-galactose 1-phosphotransferase | ATP + L-Fucose <-> ADP + H+ + L-Fucose 1-phosphate | cytosol | 2.7.1.52 | 52242_._7_._peg_._2038 | -
rxn00634_c: D-Glucitol:NAD+ 2-oxidoreductase | NAD + Sorbitol <-> NADH + H+ + D-Fructose | cytosol | 1.1.1.124, 1.1.1.138, 1.1.1.14 | 52242_._7_._peg_._396 | -
rxn00627_c: ATP:D-fructose 1-phosphotransferase | ATP + D-Fructose <-> ADP + H+ + D-fructose-1-phosphate | cytosol | 2.7.1.3 | 52242_._7_._peg_._374 | -
rxn01492_c: ATP:D-fructose-1-phosphate 6-phosphotransferase | ATP + D-fructose-1-phosphate <-> ADP + H+ + D-fructose-1,6-bisphosphate | cytosol | 2.7.1.56 | 52242_._7_._peg_._2038 or 52242_._7_._peg_._1283 | -
rxn01870_c: D-Fructose 1-phosphate D-glyceraldehyde-3-phosphate-lyase | D-fructose-1-phosphate <-> Glycerone-phosphate + D-Glyceraldehyde | cytosol | 4.1.2.13 | 52242_._7_._peg_._1811 | -
rxn01621_c: L-Rhamnulose-1-phosphate lactaldehyde-lyase | L-Rhamnulose 1-phosphate <-> Glycerone-phosphate + L-Lactaldehyde | cytosol | 4.1.2.19 | 52242_._7_._peg_._1218 | -
rxn00780_c: ATP:D-glyceraldehyde 3-phosphotransferase | ATP + D-Glyceraldehyde <-> ADP + H+ + Glyceraldehyde3-phosphate | cytosol | 2.7.1.28 | 52242_._7_._peg_._87 | -